L-isoleucine biosynthesis III in an organism or community that the file does not name
Subsystem of output_orthofinder_from_CFT073 (PaulineGHG/aucomana), a genome-scale metabolic model of an organism or community that the file does not name. It holds 4 reactions and 9 genes.

1. 2-aceto-2-hydroxy-butyrate synthase
   H+ + pyruvate + 2-oxobutanoate → (S)-2-aceto-2-hydroxybutanoate + CO2  (cytosol)
   Genes: (UTI89_C4325) or (UTI89_C0086) or (UTI89_C4227) or (UTI89_C0085) or (UTI89_C4226) or (UTI89_C4324)

2. Ketol-acid reductoisomerase
   H+ + (S)-2-aceto-2-hydroxybutanoate + NADPH → (R)-2,3-dihydroxy-3-methylpentanoate + NADP+  (cytosol)
   Genes: UTI89_C4330

3. 2,3-Dihydroxy-3-methylvalerate dehydratase
   (R)-2,3-dihydroxy-3-methylpentanoate → H2O + (3S)-3-methyl-2-oxopentanoate  (cytosol)
   Genes: UTI89_C4327

4. Branched-chain amino acid aminotransferase
   L-isoleucine + 2-oxoglutarate ⇌ L-glutamate + (3S)-3-methyl-2-oxopentanoate  (cytosol)
   Genes: UTI89_C4326

Genes: UTI89_C4330, UTI89_C4325, UTI89_C0086, UTI89_C4227, UTI89_C0085, UTI89_C4226, UTI89_C4324, UTI89_C4326, UTI89_C4327